Benzoate degradation in Streptomyces albus J1074
Subsystem of KEGG-2 (Salb-GEM), a genome-scale metabolic model of Streptomyces albus J1074. It holds 31 reactions and 71 genes.

reaction | equation | compartment | EC | gene rule | PMID
R00008: 4-hydroxy-4-methyl-2-oxoglutarate pyruvate-lyase (pyruvate-forming) | Parapyruvate ⇌ 2 Pyruvate | system | 4.1.3.17 | WP_003948979.1 | -
R00350: 4-carboxy-4-hydroxy-2-oxoadipate oxaloacetate-lyase (pyruvate-forming) | 4-Carboxy-4-hydroxy-2-oxoadipate ⇌ Pyruvate + Oxaloacetate | system | 4.1.3.17 | WP_003948979.1 | -
R00228: acetaldehyde:NAD+ oxidoreductase (CoA-acetylating) | NAD+ + CoA + Acetaldehyde ⇌ NADH + Acetyl-CoA + H+ | system | 1.2.1.10 | WP_003948913.1 | -
R00238: Acetyl-CoA:acetyl-CoA C-acetyltransferase | 2 Acetyl-CoA ⇌ CoA + Acetoacetyl-CoA | system | 2.3.1.9 | WP_003950907.1 or WP_003950198.1 or WP_003952132.1 or WP_003950367.1 or WP_008404371.1 or WP_003948782.1 | -
R01976: (S)-3-Hydroxybutanoyl-CoA:NADP+ oxidoreductase | NADP+ + (S)-3-Hydroxybutanoyl-CoA ⇌ NADPH + H+ + Acetoacetyl-CoA | system | 1.1.1.157 | WP_015506806.1 or WP_015506735.1 or WP_003950892.1 or WP_003947145.1 or WP_003950196.1 | -
R00829: succinyl-CoA:acetyl-CoA C-acyltransferase; | Acetyl-CoA + Succinyl-CoA ⇌ CoA + 3-Oxoadipyl-CoA | system | 2.3.1.16, 2.3.1.174 | WP_003950198.1 or WP_003952132.1 or WP_003950367.1 or WP_008404371.1 or WP_003951579.1 or WP_003948782.1 | -
R05586: dicarboxylate 3oxoacyl-coa thiolase (c7:0) | CoA + 3-Oxopimeloyl-CoA ⇌ Acetyl-CoA + Glutaryl-CoA | system | 2.3.1.16 | WP_003950198.1 or WP_003952132.1 or WP_003950367.1 or WP_008404371.1 or WP_003951579.1 or WP_003948782.1 | -
R02488: glutaryl-CoA:electron-transfer flavoprotein 2,3-oxidoreductase (decarboxylating) | Glutaryl-CoA + Electron-transferring flavoprotein ⇌ CO2 + Crotonoyl-CoA + Reduced electron-transferring flavoprotein | system | 1.3.8.6 | WP_010640555.1 or WP_003947805.1 | -
R03026: (S)-3-hydroxybutanoyl-CoA hydro-lyase | (S)-3-Hydroxybutanoyl-CoA ⇌ H2O + Crotonoyl-CoA | system | 4.2.1.17 | WP_003950892.1 or WP_003950196.1 or WP_003952055.1 or WP_003951578.1 or WP_003952017.1 or WP_015506712.1 or WP_003952196.1 or WP_003950965.1 or WP_003948346.1 or WP_003950078.1 or WP_003950197.1 or WP_003952073.1 or WP_003947401.1 | -
R09252: cyclohex-1-ene-1-carbonyl-CoA:electron transfer flavoprotein oxidoreductase | Electron-transferring flavoprotein + Cyclohex-1-ene-1-carboxyl-CoA ⇌ Reduced electron-transferring flavoprotein + Cyclohexa-1,5-diene-1-carbonyl-CoA | system | 1.3.8.10 | WP_003950402.1 | -
R10601: cyclohexane-1-carbonyl-CoA:electron transfer flavoprotein oxidoreductase | Electron-transferring flavoprotein + Cyclohexane-1-carboxyl-CoA ⇌ Reduced electron-transferring flavoprotein + Cyclohex-1-ene-1-carboxyl-CoA | system | 1.3.8.11 | WP_003950402.1 or WP_015508183.1 | -
R05600: rxn03879 | H2O + Cyclohex-1-ene-1-carboxyl-CoA ⇌ 2-Hydroxycyclohexane-1-carboxyl-CoA | system | 4.2.1.- | WP_015506712.1 | -
R05582: rxn03864 | NAD+ + 2-Hydroxycyclohexane-1-carboxyl-CoA ⇌ NADH + H+ + 2-Ketocyclohexane-1-carboxyl-CoA | system | 1.1.1.- | WP_003952293.1 or WP_003951438.1 or WP_015506940.1 or WP_003947165.1 or WP_003951344.1 or WP_003948181.1 or WP_003947377.1 or WP_003946894.1 or WP_015506942.1 or WP_003948545.1 or WP_003950303.1 or WP_003951992.1 or WP_003948717.1 or WP_078485244.1 or WP_015507521.1 | -
R05619: rxn06944 | Acceptor + Cyclohexane-1-carboxyl-CoA ⇌ Reduced acceptor + Cyclohex-1-ene-1-carboxyl-CoA | system | 1.3.-.- | WP_003948164.1 | -
R01306: 4-Methoxybenzoate,hydrogen-donor:oxygen oxidoreductase (O-demethylating) | Oxygen + Reduced acceptor + 4-Methoxybenzoate → H2O + Acceptor + Formaldehyde + 4-Hydroxybenzoate | system | 1.14.99.15 | WP_003951357.1 | -
R05579: glutaryl-CoA:(acceptor) 2,3-oxidoreductase (non-decarboxylating) | Acceptor + Glutaryl-CoA ⇌ Reduced acceptor + Glutaconyl-1-CoA | system | 1.3.99.32 | WP_003950402.1 or WP_010640555.1 or WP_015508183.1 or WP_003951892.1 or WP_003948164.1 or WP_003951772.1 | -
R00816: catechol:oxygen 2,3-oxidoreductase (decyclizing) | Oxygen + Catechol ⇌ 2-Hydroxymuconate semialdehyde | system | 1.13.11.2 | WP_003951988.1 | -
R02762: 2-hydroxymuconate semialdehyde:NAD+ 6-oxidoreductase | H2O + NAD+ + 2-Hydroxymuconate semialdehyde ⇌ NADH + H+ + 2-Hydroxymuconate | system | 1.2.1.85 | WP_003948365.1 or WP_003951158.1 or WP_008410350.1 or WP_003951987.1 | -
R07795: 2,3-dihydroxybenzenesulfonate 2,3-dioxygenase | H2O + Oxygen + 3-Sulfocatechol ⇌ Sulfite + 2-Hydroxymuconate | system | 1.13.11.2 | WP_003951988.1 | -
R01422: benzoate:CoA ligase (AMP-forming) | ATP + CoA + Benzoate ⇌ Diphosphate + AMP + Benzoyl-CoA | system | 6.2.1.25 | WP_015507662.1 or WP_041826607.1 | -
R05316: benzoyl-CoA:acceptor oxidoreductase | Reduced ferredoxin + 4-Hydroxybenzoyl-CoA ⇌ H2O + Oxidized ferredoxin + Benzoyl-CoA | system | 1.3.7.9 | WP_015506782.1 or WP_003951689.1 or WP_015508287.1 or WP_003950518.1 | -
R01507: 2,3-dihydroxybenzoate:oxygen 3,4-oxidoreductase (decyclizing) | Oxygen + 2,3-Dihydroxybenzoate ⇌ 3-Carboxy-2-hydroxymuconate semialdehyde | system | 1.13.11.14 | WP_003951988.1 | -
R02589: 3-hydroxybenzoate,NADH:oxygen oxidoreductase (6-hydroxylating) | NADH + Oxygen + H+ + 3-Hydroxybenzoate ⇌ H2O + NAD+ + 2,5-Dihydroxybenzoate | system | 1.14.13.24 | WP_003951749.1 | -
R03470: 4-Carboxymuconolactone carboxy-lyase | 2-Carboxy-2,5-dihydro-5-oxofuran-2-acetate ⇌ CO2 + 2-Oxo-2,3-dihydrofuran-5-acetate | system | 4.1.1.44 | WP_030769295.1 | -
R02991: 4-carboxymethylbut-3-en-4-olide enol-lactonohydrolase | H2O + 2-Oxo-2,3-dihydrofuran-5-acetate ⇌ 3-Oxoadipate | system | 3.1.1.24 | WP_030769295.1 or WP_003950239.1 | -
R04277: 2-pyrone-4,6-dicarboxylate lactonohydrolase | H2O + 2-Pyrone-4,6-dicarboxylate ⇌ (1E)-4-Oxobut-1-ene-1,2,4-tricarboxylate | system | 3.1.1.57 | WP_003948980.1 | -
R04478: 2-hydroxy-4-oxobutane-1,2,4-tricarboxylate 2,3-hydro-lyase | 4-Carboxy-4-hydroxy-2-oxoadipate ⇌ H2O + (1E)-4-Oxobut-1-ene-1,2,4-tricarboxylate | system | 4.2.1.83 | WP_003948978.1 | -
R07839: 4-oxalomesaconate keto---enol-isomerase | (1E)-4-Oxobut-1-ene-1,2,4-tricarboxylate ⇌ (1E,3E)-4-Hydroxybuta-1,3-diene-1,2,4-tricarboxylate | system | 5.3.2.8 | WP_003948977.1 | -
R05305: 3-hydroxypimeloyl-CoA:NAD+ oxidoreductase | NAD+ + 3-Hydroxypimeloyl-CoA ⇌ NADH + H+ + 3-Oxopimeloyl-CoA | system | 1.1.1.35, 1.1.1.259 | WP_003952055.1 or WP_003951578.1 | -
R05311: pimeloyl-CoA:NAD+ oxidoreductase | NAD+ + 6-Carboxyhexanoyl-CoA ⇌ NADH + H+ + 6-Carboxyhex-2-enoyl-CoA | system | 1.3.1.62 | WP_003946574.1 | -
R05620: rxn03896 | ATP + CoA + Cyclohexane-1-carboxylate ⇌ Diphosphate + AMP + Cyclohexane-1-carboxyl-CoA | system | 6.2.1.- | WP_015507662.1 or WP_106432096.1 or WP_041826607.1 or WP_003947254.1 or WP_003951702.1 or WP_015506821.1 or WP_003946499.1 | -

Genes: WP_003948979.1, WP_003948913.1, WP_003950907.1, WP_003950198.1, WP_003952132.1, WP_003950367.1, WP_008404371.1, WP_003948782.1, WP_003951988.1, WP_003951579.1, WP_003951357.1, WP_015507662.1, WP_041826607.1, WP_015506806.1, WP_015506735.1, WP_003950892.1, WP_003947145.1, WP_003950196.1, WP_010640555.1, WP_003947805.1, WP_003951749.1, WP_003948365.1, WP_003951158.1, WP_008410350.1, WP_003951987.1, WP_030769295.1, WP_003950239.1, WP_003952055.1, WP_003951578.1, WP_003952017.1, WP_015506712.1, WP_003952196.1, WP_003950965.1, WP_003948346.1, WP_003950078.1, WP_003950197.1, WP_003952073.1, WP_003947401.1, WP_003948980.1, WP_003948978.1, WP_003946574.1, WP_015506782.1, WP_003951689.1, WP_015508287.1, WP_003950518.1, WP_003950402.1, WP_015508183.1, WP_003951892.1, WP_003948164.1, WP_003951772.1, WP_003952293.1, WP_003951438.1, WP_015506940.1, WP_003947165.1, WP_003951344.1, WP_003948181.1, WP_003947377.1, WP_003946894.1, WP_015506942.1, WP_003948545.1, WP_003950303.1, WP_003951992.1, WP_003948717.1, WP_078485244.1, WP_015507521.1, WP_106432096.1, WP_003947254.1, WP_003951702.1, WP_015506821.1, WP_003946499.1, WP_003948977.1